De Novo Triacylglycerol Biosynthesis TG(20:5(5Z,8Z,11Z,14Z,17Z)/22:5(4Z,7Z,10Z,13Z,16Z)/22:5(4Z,7Z,10Z,13Z,16Z)) (SMP0068224, PW069234)

Organism: Mus musculus
Category: Metabolic

Description:
A triglyceride (TG, triacylglycerol, TAG, or triacylglyceride) is an ester derived from glycerol and three fatty acids. Triglycerides are the main constituents of body fat in humans and other animals, as well as vegetable fat. They are also present in the blood to enable the bidirectional transference of adipose fat and blood glucose from the liver, and are a major component of human skin oils (Wikipedia). De novo biosynthesis of triglycerides is also known as the phosphatidic acid pathway, and it is mainly associated with the liver and adipose tissue. All membrane-localized enzymes are coloured dark green in the image. First, dihydroxyacetone phosphate (or glycerone phosphate) from glycolysis is used by the cytosolic enzyme glycerol-3-phosphate dehydrogenase [NAD(+)] to synthesize sn-glycerol 3-phosphate. Second, the mitochondrial outer membrane enzyme glycerol-3-phosphate acyltransferase esterifies an acyl-group to the sn-1 position of sn-glycerol 3-phosphate to form 1-acyl-sn-glycerol 3-phosphate (lysophosphatidic acid or LPA). The next three steps are localized to the endoplasmic reticulum membrane. The enzyme 1-acyl-sn-glycerol-3-phosphate acyltransferase converts LPA into phosphatidic acid (1,2-diacyl-sn-glycerol 3-phosphate) by esterifying an acyl-group to the sn-2 position of the glycerol backbone. Next, magnesium-dependent phosphatidate phosphatase catalyzes the conversion of phosphatidic acid into diacylglycerol. Last, the enzyme diacylglycerol O-acyltransferase synthesizes triacylglycerol from diacylglycerol and a fatty acyl-CoA.

Steps:
1. NADH + Dihydroxyacetone phosphate + Hydrogen Ion => NAD + Glycerol 3-phosphate; catalyst: Glycerol-3-phosphate dehydrogenase [NAD(+)], cytoplasmic (Gpd1)
2. Eicosapentaenoyl-CoA + Glycerol 3-phosphate => Coenzyme A + LPA(20:5(5Z,8Z,11Z,14Z,17Z)/0:0); catalyst: Glycerol-3-phosphate acyltransferase 1, mitochondrial (Gpam)
3. Transport: LPA(20:5(5Z,8Z,11Z,14Z,17Z)/0:0) [Mitochondrial Outer Membrane] => LPA(20:5(5Z,8Z,11Z,14Z,17Z)/0:0) [Endoplasmic Reticulum Membrane]
4. Osbondoyl-CoA + LPA(20:5(5Z,8Z,11Z,14Z,17Z)/0:0) => Coenzyme A + PA(20:5(5Z,8Z,11Z,14Z,17Z)/22:5(4Z,7Z,10Z,13Z,16Z)); catalyst: 1-acyl-sn-glycerol-3-phosphate acyltransferase beta (Agpat2)
5. PA(20:5(5Z,8Z,11Z,14Z,17Z)/22:5(4Z,7Z,10Z,13Z,16Z)) + Water => DG(20:5(5Z,8Z,11Z,14Z,17Z)/22:5(4Z,7Z,10Z,13Z,16Z)/0:0) + Phosphate; catalyst: Phosphatidate phosphatase LPIN1 (Lpin1)
6. Osbondoyl-CoA + DG(20:5(5Z,8Z,11Z,14Z,17Z)/22:5(4Z,7Z,10Z,13Z,16Z)/0:0) => Coenzyme A + TG(20:5(5Z,8Z,11Z,14Z,17Z)/22:5(4Z,7Z,10Z,13Z,16Z)/22:5(4Z,7Z,10Z,13Z,16Z)); catalyst: Diacylglycerol O-acyltransferase 1 (Dgat1)

Linked pathways:
Glycolysis via Dihydroxyacetone phosphate

Proteins:
Diacylglycerol O-acyltransferase 1 (Dgat1, Q9Z2A7); Glycerol-3-phosphate acyltransferase 1, mitochondrial (Gpam, Q61586); Phosphatidate phosphatase LPIN1 (Lpin1, Q91ZP3); 1-acyl-sn-glycerol-3-phosphate acyltransferase beta (Agpat2, Q8K3K7); Glycerol-3-phosphate dehydrogenase [NAD(+)], cytoplasmic (Gpd1, P13707)

Metabolites:
Coenzyme A; DG(20:5(5Z,8Z,11Z,14Z,17Z)/22:5(4Z,7Z,10Z,13Z,16Z)/0:0); Dihydroxyacetone phosphate; Eicosapentaenoyl-CoA; Glycerol 3-phosphate; Hydrogen Ion; LPA(20:5(5Z,8Z,11Z,14Z,17Z)/0:0); NAD; NADH; Osbondoyl-CoA; PA(20:5(5Z,8Z,11Z,14Z,17Z)/22:5(4Z,7Z,10Z,13Z,16Z)); Phosphate; TG(20:5(5Z,8Z,11Z,14Z,17Z)/22:5(4Z,7Z,10Z,13Z,16Z)/22:5(4Z,7Z,10Z,13Z,16Z)); Water